One subsystem of AGORA2 Lactobacillus helveticus R0052, a genome-scale metabolic model of Lactobacillus helveticus R0052, version 2.01: 3 reactions and 4 genes.
Reactions are grouped by the subsystem they have in other AGORA2 strains.

- N-Formimidoyl-L-glutamate + H2O + H+ → Formamide + L-glutamate in the cytoplasm. formimidoylglutamase (EC 3.5.3.8), encoded by R0052_RS03065. MetaNetX MNXR33152.
- H+ + L-histidine → CO2 + Histamine in the cytoplasm. Histidine Decarboxylase (EC 4.1.1.22, 4.1.1.28), encoded by ppc or R0052_RS05200. Rhea 20843; KEGG R01167; MetaNetX MNXR100581.
- H2O + N-Formyl-L-aspartate ⇌ L-aspartate + Formate in the cytoplasm. N-Formyl-L-aspartate amidohydrolase, encoded by R0052_RS03315.

Genes: R0052_RS03065, ppc, R0052_RS05200, R0052_RS03315

Subsystem: Histidine metabolism